mixed acid fermentation in an organism or community that the file does not name
Subsystem of Generated from BioCyc Pathway/Genome Database (SystemsBioinformatics/pub-data), a genome-scale metabolic model of an organism or community that the file does not name. It holds 4 reactions and 1 gene.

1. FRD, EC 1.3.5.4
   a menaquinol [CCO-CYTOSOL] + fumarate [CCO-IN] → a menaquinone [CCO-CYTOSOL] + succinate [CCO-IN]
   Note: BIOCYC: R601-RXN

2. Formate-hydrogen lyase
   formate + H+ → H2 + CO2  (CCO-CYTOSOL)
   Note: BIOCYC: FHLMULTI-RXN

3. acetaldehyde:NAD+ oxidoreductase (CoA-acetylating), EC 1.2.1.10
   NADH + acetyl-CoA + H+ → acetaldehyde + NAD+ + CoA  (CCO-CYTOSOL)
   Note: BIOCYC: ACETALD-DEHYDROG-RXN

4. (R)-Lactate:NAD+ oxidoreductase, EC 1.1.1.28
   pyruvate + NADH + H+ → (R)-lactate + NAD+  (CCO-CYTOSOL)
   Genes: BP0651
   Note: BIOCYC: DLACTDEHYDROGNAD-RXN